A KEGG organism pathway
Organism: Yersinia pseudotuberculosis PB1/+ (serotype 1B) (Prokaryotes > Bacteria > Enterobacteria > Yersinia)
Projected from a reference pathway through KEGG orthologs, so not all of it need apply to this organism.

Reaction sequence 1 (genes listed for only part of it)
1) D-Glucose 1-phosphate => dTDP-glucose. dTTP + D-Glucose 1-phosphate <=> Diphosphate + dTDP-glucose (R02328, EC 2.7.7.24). Catalysed by glucose-1-phosphate thymidylyltransferase: YPTS_0185.
2) dTDP-glucose => dTDP-4-oxo-6-deoxy-D-glucose. dTDP-glucose <=> dTDP-4-oxo-6-deoxy-D-glucose + H2O (R06513, EC 4.2.1.46). Catalysed by dTDP-glucose 4,6-dehydratase: YPTS_0184.
3) dTDP-4-oxo-6-deoxy-D-glucose => dTDP-4-dehydro-beta-L-rhamnose. Reaction R06514. No gene is listed for this step.
4) dTDP-4-dehydro-beta-L-rhamnose => dTDP-L-rhamnose. Reaction R02777. No gene is listed for this step.

Further reactions
  D-Glucose 1-phosphate <=> D-Glucose 6-phosphate (R08639, EC 5.4.2.2). Catalysed by phosphoglucomutase: YPTS_3039.
  1D-myo-Inositol 3-phosphate => myo-Inositol. 1D-myo-Inositol 3-phosphate + H2O <=> myo-Inositol + Orthophosphate (R01187, EC 3.1.3.25). Catalysed by myo-inositol-1(or 4)-monophosphatase: YPTS_2970.
  myo-Inositol => 2,4,6/3,5-Pentahydroxycyclohexanone. myo-Inositol + NAD+ <=> 2,4,6/3,5-Pentahydroxycyclohexanone + NADH + H+ (R01183, EC 1.1.1.18). Catalysed by myo-inositol 2-dehydrogenase / D-chiro-inositol 1-dehydrogenase: YPTS_1129.
  D-Glucose => D-Glucose 6-phosphate. ATP + D-Glucose <=> ADP + D-Glucose 6-phosphate (R00299, EC 2.7.1.2). Catalysed by glucokinase: YPTS_2799.

This pathway is Streptomycin biosynthesis - Yersinia pseudotuberculosis PB1/+ (serotype 1B).
KEGG pathway ypb00521
Class: Metabolism > Biosynthesis of other secondary metabolites
